Zeatin biosynthesis in Listeria monocytogenes serotype 1/2a (strain 08-5923)
Subsystem of Path2Models BMID000000141212, a genome-scale metabolic model of Listeria monocytogenes serotype 1/2a (strain 08-5923). It holds 1 reaction and 1 gene.
The model assigns no subsystems; reactions are grouped by the KEGG pathway of their KEGG reaction, so a group may be only a fragment of its pathway. Arrows are two-way because the pipeline did not curate directions.

1. delta2-isopentenyl-diphosphate:tRNA isopentenyltransferase (MNXR59223_i), EC 2.5.1.75, 2.5.1.8
   Dimethylallyl diphosphate + polynucleotide <=> diphosphate(3-) + tRNA containing 6-isopentenyladenosine  (intracellular)
   Genes: LM5923_1385